palmitate biosynthesis II (type II fatty acid synthase) in Isoalcanivorax pacificus
Subsystem of Alcanivorax-pacificus (paromita98/RECONSTRUCTION-OF-GENOME-SCALE-METABOLIC-MODEL), a genome-scale metabolic model of Isoalcanivorax pacificus. It holds 96 reactions and 11 genes.

- ATP + CoA + Butyrate -> PPi + H+ + AMP + Butyryl-CoA in the cytosol. Butanoate:CoA ligase (AMP-forming) (EC 6.2.1.3), no gene assigned.
- ATP + CoA + Palmitate -> PPi + H+ + AMP + Palmitoyl-CoA in the cytosol. Palmitate:CoA ligase (AMP-forming) (EC 6.2.1.3), no gene assigned.
- ATP + CoA + fa1 -> PPi + AMP + fa1coa in the cytosol. FACOAL140(ISO) (EC 6.2.1.3), no gene assigned.
- ATP + CoA + fa4 -> PPi + AMP + fa4coa in the cytosol. FACOAL150(anteiso) (EC 6.2.1.3), no gene assigned.
- ATP + CoA + fa3 -> PPi + AMP + fa3coa in the cytosol. FACOAL150(ISO) (EC 6.2.1.3), no gene assigned.
- ATP + CoA + fa6 -> PPi + AMP + fa6coa in the cytosol. FACOAL160(ISO) (EC 6.2.1.3), no gene assigned.
- ATP + CoA + fa12 -> PPi + AMP + fa12coa in the cytosol. FACOAL170(anteiso) (EC 6.2.1.3), no gene assigned.
- ATP + CoA + fa11 -> PPi + AMP + fa11coa in the cytosol. FACOAL170(ISO) (EC 6.2.1.3), no gene assigned.
- H+ + NADH + (2E)-Dodecenoyl-[acp] -> NAD + Dodecanoyl-ACP in the cytosol. Dodecanoyl-[acyl-carrier protein]:malonyl-CoA C-acyltransferase(decarboxylating, oxoacyl- and enoyl-reducing) (EC 2.3.1.86), encoded by NZ_CP004387_1_1498145_1499656 or NZ_CP004387_1_2188191_2188967 or NZ_CP004387_1_2578796_2577306 or NZ_CP004387_1_4140380_4138749.
- H+ + Dodecanoyl-ACP + Malonyl-acyl-carrierprotein- -> CO2 + 3-oxotetradecanoyl-acp + ACP in the cytosol. dodecanoyl-[acyl-carrier-protein]:malonyl-[acyl-carrier-protein] C-acyltransferase (decarboxylating) (EC 2.3.1.86), encoded by NZ_CP004387_1_1498145_1499656 or NZ_CP004387_1_1880070_1881305 or NZ_CP004387_1_2578796_2577306 or NZ_CP004387_1_2795694_2796902 or NZ_CP004387_1_4140380_4138749.
- NADP + HMA <-> H+ + NADPH + 3-oxotetradecanoyl-acp in the cytosol. (3R)-3-Hydroxytetradecanoyl-[acyl-carrier-protein]:NADP+ oxidoreductase (EC 2.3.1.86), encoded by NZ_CP004387_1_1498145_1499656 or NZ_CP004387_1_1878722_1879459 or NZ_CP004387_1_2578796_2577306 or NZ_CP004387_1_4140380_4138749.
- H2O + Dodecanoyl-ACP -> H+ + ACP + ddca in the cytosol. Dodecanoyl-[acyl-carrier-protein] hydrolase (EC 3.1.2.21), encoded by NZ_CP004387_1_391663_389438 or NZ_CP004387_1_515830_513470.
- ATP + CoA + ddca -> PPi + H+ + AMP + Lauroyl-CoA in the cytosol. acyl-coenzyme A ligase (EC 6.2.1.3), no gene assigned.
- (R)-3-Hydroxybutanoyl-[acyl-carrier protein] -> H2O + But-2-enoyl-[acyl-carrier protein] in the cytosol. (3R)-3-Hydroxybutanoyl-[acyl-carrier-protein] hydro-lyase (EC 4.2.1.59, 4.2.1.58, 4.2.1.60, 4.2.1.61), encoded by NZ_CP004387_1_2736362_2735931 or NZ_CP004387_1_2795094_2795603.
- H+ + NADH + But-2-enoyl-[acyl-carrier protein] -> NAD + Butyryl-ACP in the cytosol. Butyryl-[acyl-carrier protein]:malonyl-CoA C-acyltransferase(decarboxylating, oxoacyl- and enoyl-reducing) (EC 2.3.1.86), encoded by NZ_CP004387_1_1498145_1499656 or NZ_CP004387_1_2188191_2188967 or NZ_CP004387_1_2578796_2577306 or NZ_CP004387_1_4140380_4138749.
- H+ + Butyryl-ACP + Malonyl-acyl-carrierprotein- -> CO2 + 3-Oxohexanoyl-[acp] + ACP in the cytosol. butyryl-[acyl-carrier protein]:malonyl-[acyl-carrier-protein] C-acyltransferase (decarboxylating) (EC 2.3.1.86), encoded by NZ_CP004387_1_1498145_1499656 or NZ_CP004387_1_1880070_1881305 or NZ_CP004387_1_2578796_2577306 or NZ_CP004387_1_2795694_2796902 or NZ_CP004387_1_4140380_4138749.
- NADP + D-3-Hydroxyhexanoyl-[acp] <-> H+ + NADPH + 3-Oxohexanoyl-[acp] in the cytosol. (3R)-3-Hydroxyhexanoyl-[acyl-carrier-protein]:NADP+ oxidoreductase (EC 2.3.1.86), encoded by NZ_CP004387_1_1498145_1499656 or NZ_CP004387_1_1878722_1879459 or NZ_CP004387_1_2578796_2577306 or NZ_CP004387_1_4140380_4138749.
- (R)-3-Hydroxyacyl-[acyl-carrier protein] <-> H2O + But-2-enoyl-[acyl-carrier protein] in the cytosol. 3-hydroxyacyl-[acyl-carrier-protein] dehydratase (n-C4:0) (EC 4.2.1.59, 4.2.1.58, 4.2.1.60, 4.2.1.61), encoded by NZ_CP004387_1_2736362_2735931 or NZ_CP004387_1_2795094_2795603.
- D-3-Hydroxyhexanoyl-[acp] <-> H2O + (2E)-Hexenoyl-[acp] in the cytosol. (3R)-3-Hydroxybutanoyl-[acyl-carrier-protein] hydro-lyase (EC 2.3.1.86), encoded by NZ_CP004387_1_1498145_1499656 or NZ_CP004387_1_2578796_2577306 or NZ_CP004387_1_2736362_2735931 or NZ_CP004387_1_2795094_2795603 or NZ_CP004387_1_4140380_4138749.
- H+ + NADH + (2E)-Hexenoyl-[acp] -> NAD + Hexanoyl-ACP in the cytosol. Hexanoyl-[acyl-carrier protein]:malonyl-CoA C-acyltransferase(decarboxylating, oxoacyl- and enoyl-reducing) (EC 2.3.1.86), encoded by NZ_CP004387_1_1498145_1499656 or NZ_CP004387_1_2188191_2188967 or NZ_CP004387_1_2578796_2577306 or NZ_CP004387_1_4140380_4138749.
- H+ + Hexanoyl-ACP + Malonyl-acyl-carrierprotein- -> CO2 + 3-oxooctanoyl-acp + ACP in the cytosol. hexanoyl-[acyl-carrier protein]:malonyl-[acyl-carrier-protein] C-acyltransferase (decarboxylating) (EC 2.3.1.86), encoded by NZ_CP004387_1_1498145_1499656 or NZ_CP004387_1_1880070_1881305 or NZ_CP004387_1_2578796_2577306 or NZ_CP004387_1_2795694_2796902 or NZ_CP004387_1_4140380_4138749.
- NADP + (R)-3-Hydroxyoctanoyl-[acyl-carrier protein] <-> H+ + NADPH + 3-oxooctanoyl-acp in the cytosol. (3R)-3-Hydroxyoctanoyl-[acyl-carrier-protein]:NADP+ oxidoreductase (EC 2.3.1.86), encoded by NZ_CP004387_1_1498145_1499656 or NZ_CP004387_1_1878722_1879459 or NZ_CP004387_1_2578796_2577306 or NZ_CP004387_1_4140380_4138749.
- R-3-hydroxypalmitoyl-acyl-carrierprotein- <-> H2O + (2E)-Hexadecenoyl-[acp] in the cytosol. (3R)-3-Hydroxypalmitoyl-[acyl-carrier-protein] hydro-lyase (EC 2.3.1.86), encoded by NZ_CP004387_1_1498145_1499656 or NZ_CP004387_1_2578796_2577306 or NZ_CP004387_1_2736362_2735931 or NZ_CP004387_1_2795094_2795603 or NZ_CP004387_1_4140380_4138749.
- H+ + NADH + (2E)-Hexadecenoyl-[acp] -> NAD + hexadecanoyl-acp in the cytosol. Hexadecanoyl-[acyl-carrier protein]:malonyl-CoA C-acyltransferase(decarboxylating, oxoacyl- and enoyl-reducing) (EC 2.3.1.86), encoded by NZ_CP004387_1_1498145_1499656 or NZ_CP004387_1_2188191_2188967 or NZ_CP004387_1_2578796_2577306 or NZ_CP004387_1_4140380_4138749.
- H+ + NADH + (2E)-Hexadecenoyl-[acp] -> NAD + Palmitoyl-ACP in the cytosol. trans hexadecenoyl-[acp] reductase (EC 1.3.1.9), encoded by NZ_CP004387_1_2188191_2188967.
- H+ + Malonyl-acyl-carrierprotein- + Palmitoyl-ACP -> CO2 + ACP + 3-Oxooctadecanoyl-[acyl-carrier protein] in the cytosol. 3-oxoacyl-[acyl-carrier-protein] synthase (n-C18:0) (EC 2.3.1.179, 2.3.1.41), encoded by NZ_CP004387_1_1880070_1881305 or NZ_CP004387_1_2795694_2796902.
- H+ + NADPH + 3-Oxooctadecanoyl-[acyl-carrier protein] <-> NADP + R-3-Hydroxyoctadecanoyl-acyl-carrierprotein- in the cytosol. 3-oxoacyl-[acyl-carrier-protein] reductase (n-C18:0) (EC 1.1.1.100), encoded by NZ_CP004387_1_1878722_1879459.
- R-3-Hydroxyoctadecanoyl-acyl-carrierprotein- -> H2O + trans-octadec-2-enoyl-[acyl-carrier protein] in the cytosol. 3-hydroxyacyl-[acyl-carrier-protein] dehydratase (n-C18:0) (EC 4.2.1.59, 4.2.1.58, 4.2.1.60, 4.2.1.61), encoded by NZ_CP004387_1_2736362_2735931 or NZ_CP004387_1_2795094_2795603.
- (R)-3-Hydroxyoctanoyl-[acyl-carrier protein] -> H2O + (2E)-Octenoyl-[acp] in the cytosol. (3R)-3-Hydroxybutanoyl-[acyl-carrier-protein] hydro-lyase (EC 2.3.1.86), encoded by NZ_CP004387_1_1498145_1499656 or NZ_CP004387_1_2578796_2577306 or NZ_CP004387_1_2736362_2735931 or NZ_CP004387_1_2795094_2795603 or NZ_CP004387_1_4140380_4138749.
- H+ + NADH + (2E)-Octenoyl-[acp] -> NAD + Octanoyl-ACP in the cytosol. Octanoyl-[acyl-carrier protein]:malonyl-CoA C-acyltransferase(decarboxylating, oxoacyl- and enoyl-reducing) (EC 2.3.1.86), encoded by NZ_CP004387_1_1498145_1499656 or NZ_CP004387_1_2188191_2188967 or NZ_CP004387_1_2578796_2577306 or NZ_CP004387_1_4140380_4138749.
- H+ + Octanoyl-ACP + Malonyl-acyl-carrierprotein- -> CO2 + 3-oxodecanoyl-acp + ACP in the cytosol. Octanoyl-[acyl-carrier protein]:malonyl-[acyl-carrier-protein] C-acyltransferase (decarboxylating) (EC 2.3.1.86), encoded by NZ_CP004387_1_1498145_1499656 or NZ_CP004387_1_1880070_1881305 or NZ_CP004387_1_2578796_2577306 or NZ_CP004387_1_2795694_2796902 or NZ_CP004387_1_4140380_4138749.
- H+ + NADPH + 3-oxodecanoyl-acp -> NADP + (R)-3-Hydroxydecanoyl-[acyl-carrier protein] in the cytosol. (3R)-3-Hydroxydecanoyl-[acyl-carrier-protein]:NADP+ oxidoreductase (EC 2.3.1.86), encoded by NZ_CP004387_1_1498145_1499656 or NZ_CP004387_1_1878722_1879459 or NZ_CP004387_1_2578796_2577306 or NZ_CP004387_1_4140380_4138749.
- (R)-3-Hydroxydecanoyl-[acyl-carrier protein] <-> H2O + (2E)-Decenoyl-[acp] in the cytosol. (3R)-3-Hydroxybutanoyl-[acyl-carrier-protein] hydro-lyase (EC 2.3.1.86), encoded by NZ_CP004387_1_1498145_1499656 or NZ_CP004387_1_2578796_2577306 or NZ_CP004387_1_2736362_2735931 or NZ_CP004387_1_2795094_2795603 or NZ_CP004387_1_4140380_4138749.
- H+ + NADH + (2E)-Decenoyl-[acp] -> NAD + Decanoyl-ACP in the cytosol. Decanoyl-[acyl-carrier protein]:malonyl-CoA C-acyltransferase(decarboxylating, oxoacyl- and enoyl-reducing) (EC 2.3.1.86), encoded by NZ_CP004387_1_1498145_1499656 or NZ_CP004387_1_2188191_2188967 or NZ_CP004387_1_2578796_2577306 or NZ_CP004387_1_4140380_4138749.
- H+ + Decanoyl-ACP + Malonyl-acyl-carrierprotein- -> CO2 + 3-oxododecanoyl-acp + ACP in the cytosol. Decanoyl-[acyl-carrier protein]:malonyl-[acyl-carrier-protein] C-acyltransferase (decarboxylating) (EC 2.3.1.86), encoded by NZ_CP004387_1_1498145_1499656 or NZ_CP004387_1_1880070_1881305 or NZ_CP004387_1_2578796_2577306 or NZ_CP004387_1_2795694_2796902 or NZ_CP004387_1_4140380_4138749.
- NADP + D-3-Hydroxydodecanoyl-[acp] <-> H+ + NADPH + 3-oxododecanoyl-acp in the cytosol. (3R)-3-Hydroxydodecanoyl-[acyl-carrier-protein]:NADP+ oxidoreductase (EC 2.3.1.86), encoded by NZ_CP004387_1_1498145_1499656 or NZ_CP004387_1_1878722_1879459 or NZ_CP004387_1_2578796_2577306 or NZ_CP004387_1_4140380_4138749.
- H2O + Decanoyl-ACP -> H+ + ACP + Decanoate in the cytosol. fatty-acyl-ACP hydrolase (EC 3.1.2.14), no gene assigned.
- ATP + CoA + Decanoate -> PPi + H+ + AMP + Decanoyl-CoA in the cytosol. fatty-acid--CoA ligase (decanoate), peroxisomal (EC 6.2.1.3), no gene assigned.
- H2O + Octanoyl-ACP -> H+ + ACP + octanoate in the cytosol. fatty-acyl-ACP hydrolase (EC 3.1.2.14), no gene assigned.
- ATP + CoA + octanoate -> PPi + H+ + AMP + Octanoyl-CoA in the cytosol. octanoyl-CoA ligase (EC 6.2.1.3), no gene assigned.
- HMA <-> H2O + (2E)-Tetradecenoyl-[acp] in the cytosol. (3R)-3-Hydroxypalmitoyl-[acyl-carrier-protein] hydro-lyase (EC 2.3.1.86), encoded by NZ_CP004387_1_1498145_1499656 or NZ_CP004387_1_2578796_2577306 or NZ_CP004387_1_2736362_2735931 or NZ_CP004387_1_2795094_2795603 or NZ_CP004387_1_4140380_4138749.
- H+ + NADH + (2E)-Tetradecenoyl-[acp] -> NAD + Myristoyl-ACP in the cytosol. Tetradecanoyl-[acyl-carrier protein]:malonyl-CoA C-acyltransferase(decarboxylating, oxoacyl- and enoyl-reducing) (EC 2.3.1.86), encoded by NZ_CP004387_1_1498145_1499656 or NZ_CP004387_1_2188191_2188967 or NZ_CP004387_1_2578796_2577306 or NZ_CP004387_1_4140380_4138749.
- H+ + Myristoyl-ACP + Malonyl-acyl-carrierprotein- -> CO2 + 3-oxohexadecanoyl-acp + ACP in the cytosol. Tetradecanoyl-[acyl-carrier protein]:malonyl-[acyl-carrier-protein] C-acyltransferase (decarboxylating) (EC 2.3.1.86), encoded by NZ_CP004387_1_1498145_1499656 or NZ_CP004387_1_1880070_1881305 or NZ_CP004387_1_2578796_2577306 or NZ_CP004387_1_2795694_2796902 or NZ_CP004387_1_4140380_4138749.
- NADP + R-3-hydroxypalmitoyl-acyl-carrierprotein- <-> H+ + NADPH + 3-oxohexadecanoyl-acp in the cytosol. (3R)-3-Hydroxypalmitoyl-[acyl-carrier-protein]:NADP+ oxidoreductase (EC 2.3.1.86), encoded by NZ_CP004387_1_1498145_1499656 or NZ_CP004387_1_1878722_1879459 or NZ_CP004387_1_2578796_2577306 or NZ_CP004387_1_4140380_4138749.
- H2O + Myristoyl-ACP -> H+ + ACP + Myristic acid in the cytosol. fatty-acyl-ACP hydrolase (EC 3.1.2.14), no gene assigned.
- ATP + CoA + Myristic acid -> PPi + H+ + AMP + Myristoyl-CoA in the cytosol. acyl-coenzyme A ligase (EC 6.2.1.3), no gene assigned.
- NADP + (R)-3-Hydroxybutanoyl-[acyl-carrier protein] <-> H+ + NADPH + Acetoacetyl-ACP in the cytosol. (3R)-3-Hydroxybutanoyl-[acyl-carrier protein]:NADP+ oxidoreductase (EC 2.3.1.86), encoded by NZ_CP004387_1_1498145_1499656 or NZ_CP004387_1_1878722_1879459 or NZ_CP004387_1_2578796_2577306 or NZ_CP004387_1_4140380_4138749.
- H+ + NADH + trans-2,3-Dehydroacyl-[acyl-carrier protein] -> NAD + Acyl-[acyl-carrier protein] in the cytosol. acyl-[acyl-carrier-protein]:NAD+ oxidoreductase (EC 1.3.1.9), encoded by NZ_CP004387_1_2188191_2188967.
- R-3-hydroxypalmitoyl-acyl-carrierprotein- <-> H2O + 2-Hexadecenoyl-[acyl-carrier protein] in the cytosol. (3R)-3-Hydroxypalmitoyl-[acyl-carrier protein] hydro-lyase (EC 4.2.1.59, 4.2.1.58, 4.2.1.60, 4.2.1.61), encoded by NZ_CP004387_1_2736362_2735931 or NZ_CP004387_1_2795094_2795603.
- H+ + NADH + (2E)-Octadecenoyl-[acp] -> NAD + Stearoyl-[acyl-carrier protein] in the cytosol. rxn07579 (EC 1.3.1.9), encoded by NZ_CP004387_1_2188191_2188967.
- H2O + Stearoyl-[acyl-carrier protein] -> H+ + ACP + ocdca in the cytosol. RXN-9548 (EC 3.1.2.14), no gene assigned.
- ATP + CoA + ocdca -> PPi + H+ + AMP + strcoa in the cytosol. acyl-coenzyme A ligase (EC 6.2.1.3), no gene assigned.
- H+ + Malonyl-acyl-carrierprotein- + cis-dec-3-enoyl-[acyl-carrier protein] -> CO2 + ACP + 3-oxo-cis-dodec-5-enoyl-[acyl-carrier protein] in the cytosol. 3-oxoacyl-[acyl-carrier-protein] synthase (n-C12:1) (EC 2.3.1.179, 2.3.1.41), encoded by NZ_CP004387_1_1880070_1881305 or NZ_CP004387_1_2795694_2796902.
- H+ + NADPH + 3-oxo-cis-dodec-5-enoyl-[acyl-carrier protein] <-> NADP + (R)-3-hydroxy-cis-dodec-5-enoyl-[acyl-carrier protein] in the cytosol. 3-oxoacyl-[acyl-carrier-protein] reductase (n-C12:1) (EC 1.1.1.100), encoded by NZ_CP004387_1_1878722_1879459.
- (R)-3-hydroxy-cis-dodec-5-enoyl-[acyl-carrier protein] -> H2O + trans-3-cis-5-dodecenoyl-[acyl-carrier protein] in the cytosol. 3-hydroxyacyl-[acyl-carrier-protein] dehydratase (n-C12:1) (EC 4.2.1.59, 4.2.1.58, 4.2.1.60, 4.2.1.61), encoded by NZ_CP004387_1_2736362_2735931 or NZ_CP004387_1_2795094_2795603.
- H+ + NADH + trans-3-cis-5-dodecenoyl-[acyl-carrier protein] <-> NAD + cis-dodec-5-enoyl-[acyl-carrier protein] in the cytosol. enoyl-[acyl-carrier-protein] reductase (NADH) (n-C12:1) (EC 1.3.1.9), encoded by NZ_CP004387_1_2188191_2188967.
- H+ + Malonyl-acyl-carrierprotein- + cis-dodec-5-enoyl-[acyl-carrier protein] -> CO2 + ACP + 3-oxo-cis-myristol-7-eoyl-[acyl-carrier protein] in the cytosol. 3-oxoacyl-[acyl-carrier-protein] synthase (n-C14:1) (EC 2.3.1.179, 2.3.1.41), encoded by NZ_CP004387_1_1880070_1881305 or NZ_CP004387_1_2795694_2796902.
- H+ + NADPH + 3-oxo-cis-myristol-7-eoyl-[acyl-carrier protein] <-> NADP + (R)-3-hydroxy-cis-myristol-7-eoyl-[acyl-carrier protein] in the cytosol. 3-oxoacyl-[acyl-carrier-protein] reductase (n-C14:1) (EC 1.1.1.100), encoded by NZ_CP004387_1_1878722_1879459.
- (R)-3-hydroxy-cis-myristol-7-eoyl-[acyl-carrier protein] -> H2O + trans-3-cis-7-myristoleoyl-[acyl-carrier protein] in the cytosol. 3-hydroxyacyl-[acyl-carrier-protein] dehydratase (n-C14:1) (EC 4.2.1.59, 4.2.1.58, 4.2.1.60, 4.2.1.61), encoded by NZ_CP004387_1_2736362_2735931 or NZ_CP004387_1_2795094_2795603.
- H+ + NADH + trans-3-cis-7-myristoleoyl-[acyl-carrier protein] <-> NAD + Tetradecenoyl-ACP in the cytosol. enoyl-[acyl-carrier-protein] reductase (NADH) (n-C14:1) (EC 1.3.1.9), encoded by NZ_CP004387_1_2188191_2188967.
- H+ + Malonyl-acyl-carrierprotein- + Tetradecenoyl-ACP -> CO2 + ACP + 3-oxo-cis-palm-9-eoyl-[acyl-carrier protein] in the cytosol. 3-oxoacyl-[acyl-carrier-protein] synthase (n-C16:1) (EC 2.3.1.179, 2.3.1.41), encoded by NZ_CP004387_1_1880070_1881305 or NZ_CP004387_1_2795694_2796902.
- H+ + NADPH + 3-oxo-cis-palm-9-eoyl-[acyl-carrier protein] <-> NADP + (R)-3-hydroxy-cis-palm-9-eoyl-[acyl-carrier protein] in the cytosol. 3-oxoacyl-[acyl-carrier-protein] reductase (n-C16:1) (EC 1.1.1.100), encoded by NZ_CP004387_1_1878722_1879459.
- (R)-3-hydroxy-cis-palm-9-eoyl-[acyl-carrier protein] -> H2O + trans-3-cis-9-palmitoleoyl-[acyl-carrier protein] in the cytosol. 3-hydroxyacyl-[acyl-carrier-protein] dehydratase (n-C16:1) (EC 4.2.1.59, 4.2.1.58, 4.2.1.60, 4.2.1.61), encoded by NZ_CP004387_1_2736362_2735931 or NZ_CP004387_1_2795094_2795603.
- H+ + NADH + trans-3-cis-9-palmitoleoyl-[acyl-carrier protein] <-> NAD + Hexadecenoyl-ACP in the cytosol. enoyl-[acyl-carrier-protein] reductase (NADH) (n-C16:1) (EC 1.3.1.9), encoded by NZ_CP004387_1_2188191_2188967.
- H+ + Malonyl-acyl-carrierprotein- + Hexadecenoyl-ACP -> CO2 + ACP + 3-oxo-cis-vacc-11-enoyl-[acyl-carrier protein] in the cytosol. 3-oxoacyl-[acyl-carrier-protein] synthase (n-C18:1) (EC 2.3.1.179, 2.3.1.41), encoded by NZ_CP004387_1_1880070_1881305 or NZ_CP004387_1_2795694_2796902.
- H+ + NADPH + 3-oxo-cis-vacc-11-enoyl-[acyl-carrier protein] <-> NADP + (R)-3-hydroxy-cis-vacc-11-enoyl-[acyl-carrier protein] in the cytosol. 3-oxoacyl-[acyl-carrier-protein] reductase (n-C18:1) (EC 1.1.1.100), encoded by NZ_CP004387_1_1878722_1879459.
- (R)-3-hydroxy-cis-vacc-11-enoyl-[acyl-carrier protein] -> H2O + trans-3-cis-11-vacceoyl-[acyl-carrier protein] in the cytosol. 3-hydroxyacyl-[acyl-carrier-protein] dehydratase (n-C18:1) (EC 4.2.1.59, 4.2.1.58, 4.2.1.60, 4.2.1.61), encoded by NZ_CP004387_1_2736362_2735931 or NZ_CP004387_1_2795094_2795603.
- H+ + NADH + trans-3-cis-11-vacceoyl-[acyl-carrier protein] <-> NAD + Octadecenoyl-ACP in the cytosol. enoyl-[acyl-carrier-protein] reductase (NADH) (n-C18:1) (EC 1.3.1.9), encoded by NZ_CP004387_1_2188191_2188967.
- ATP [cytosol] + CoA [cytosol] + H+ [extracellular space] + Decanoate [extracellular space] -> PPi [cytosol] + 2 H+ [cytosol] + AMP [cytosol] + Decanoyl-CoA [cytosol]. fatty-acid-CoA ligase (decanoate transport via vectoral Co-A coupling) (EC 6.2.1.3), no gene assigned.
- ATP [cytosol] + CoA [cytosol] + H+ [extracellular space] + ddca [extracellular space] -> PPi [cytosol] + 2 H+ [cytosol] + AMP [cytosol] + Lauroyl-CoA [cytosol]. fatty-acid-CoA ligase (dodecanoate transport via vectoral Co-A coupling) (EC 6.2.1.3), no gene assigned.
- ATP [cytosol] + CoA [cytosol] + H+ [extracellular space] + Myristic acid [extracellular space] -> PPi [cytosol] + 2 H+ [cytosol] + AMP [cytosol] + Myristoyl-CoA [cytosol]. fatty-acid-CoA ligase (tetradecanoate transport via vectoral Co-A coupling) (EC 6.2.1.3), no gene assigned.
- ATP [cytosol] + CoA [cytosol] + H+ [extracellular space] + tetradecenoate [extracellular space] -> PPi [cytosol] + H+ [cytosol] + AMP [cytosol] + Tetradecenoyl-CoA [cytosol]. fatty-acid-CoA ligase (tetradecenoate transport via vectoral Co-A coupling) (EC 6.2.1.3), no gene assigned.
- ATP [cytosol] + CoA [cytosol] + H+ [extracellular space] + Palmitate [extracellular space] -> PPi [cytosol] + 2 H+ [cytosol] + AMP [cytosol] + Palmitoyl-CoA [cytosol]. fatty-acid-CoA ligase (hexadecanoate transport via vectoral Co-A coupling) (EC 6.2.1.3), no gene assigned.
- ATP [cytosol] + CoA [cytosol] + H+ [extracellular space] + hexadecenoate [extracellular space] -> PPi [cytosol] + H+ [cytosol] + AMP [cytosol] + Hexadecenoyl-CoA [cytosol]. fatty-acid-CoA ligase (hexadecenoate transport via vectoral Co-A coupling) (EC 6.2.1.3), no gene assigned.
- ATP [cytosol] + CoA [cytosol] + H+ [extracellular space] + ocdca [extracellular space] -> PPi [cytosol] + 2 H+ [cytosol] + AMP [cytosol] + strcoa [cytosol]. fatty-acid-CoA ligase (octadecanoate transport via vectoral Co-A coupling) (EC 6.2.1.3), no gene assigned.
- ATP [cytosol] + CoA [cytosol] + H+ [extracellular space] + octadecenoate [extracellular space] -> PPi [cytosol] + H+ [cytosol] + AMP [cytosol] + Octadecenoyl-CoA [cytosol]. fatty-acid-CoA ligase (octadecenoate transport via vectoral Co-A coupling) (EC 6.2.1.3), no gene assigned.
- ATP [cytosol] + CoA [cytosol] + H+ [extracellular space] + Hexanoate [extracellular space] -> PPi [cytosol] + 2 H+ [cytosol] + AMP [cytosol] + Hexanoyl-CoA [cytosol]. fatty-acid-CoA ligase (hexanoate transport via vectoral Co-A coupling) (EC 6.2.1.3), no gene assigned.
- ATP [cytosol] + CoA [cytosol] + H+ [extracellular space] + octanoate [extracellular space] -> PPi [cytosol] + 2 H+ [cytosol] + AMP [cytosol] + Octanoyl-CoA [cytosol]. fatty-acid-CoA ligase (octanoate transport via vectoral Co-A coupling) (EC 6.2.1.3), no gene assigned.
- ATP + CoA + octadecynoate -> PPi + AMP + Octadecynoyl-CoA in the cytosol. fatty-acid--CoA ligase (octadecynoate) (EC 6.2.1.3), no gene assigned.
- H2O + Octadecanoyl-ACP -> H+ + ACP + ocdca in the cytosol. fatty-acyl-ACP hydrolase (EC 3.1.2.14), no gene assigned.
- ATP + CoA + Fatty acid (Iso-C16:1) <-> PPi + H+ + AMP + Iso-C16:1 CoA in the cytosol. fatty-acid--CoA ligase (Iso-C16:1) (EC 6.2.1.3), no gene assigned.
- ATP + CoA + Fatty acid (Anteiso-C17:1) <-> PPi + H+ + AMP + Anteiso-C17:1 CoA in the cytosol. fatty-acid--CoA ligase (anteiso-C17:1) (EC 6.2.1.3), no gene assigned.
- ATP + CoA + Fatty acid (Iso-C17:1) <-> PPi + H+ + AMP + Iso-C17:1 CoA in the cytosol. fatty-acid--CoA ligase (Iso-C17:1) (EC 6.2.1.3), no gene assigned.
- ATP + CoA + fa1 -> PPi + AMP + Iso-C14:0 CoA in the cytosol. fatty-acid--CoA ligase (Iso-C14:0) (EC 6.2.1.3), no gene assigned.
- ATP + CoA + fa4 -> PPi + AMP + Anteiso-C15:0 CoA in the cytosol. fatty-acid--CoA ligase (anteiso-C15:0) (EC 6.2.1.3), no gene assigned.
- ATP + CoA + fa3 -> PPi + AMP + Iso-C15:0 CoA in the cytosol. fatty-acid--CoA ligase (Iso-C15:0) (EC 6.2.1.3), no gene assigned.
- ATP + CoA + fa6 -> PPi + AMP + Iso-C16:0 CoA in the cytosol. fatty-acid--CoA ligase (Iso-C16:0) (EC 6.2.1.3), no gene assigned.
- ATP + CoA + fa11 -> PPi + AMP + Iso-C17:0 CoA in the cytosol. fatty-acid--CoA ligase (Iso-C17:0) (EC 6.2.1.3), no gene assigned.
- ATP + CoA + Oleate -> PPi + H+ + AMP + cis-octadec-9-enoyl-coa in the cytosol. acyl coa transferase (c18:1(c9)) (EC 6.2.1.3), no gene assigned.
- 12 H+ + 8 NADPH + 4 Malonyl-acyl-carrierprotein- + Iso-C6:0 ACP -> 4 H2O + 4 CO2 + 8 NADP + 4 ACP + Iso-C14:0 ACP in the cytosol. b-ketoacyl synthetase (Iso-C14:0) (EC 2.3.1.179, 2.3.1.41), encoded by NZ_CP004387_1_1880070_1881305 or NZ_CP004387_1_2795694_2796902.
- 12 H+ + 8 NADPH + 4 Malonyl-acyl-carrierprotein- + Iso-C7:0 ACP -> 4 H2O + 4 CO2 + 8 NADP + 4 ACP + iso-C15:0 ACP in the cytosol. b-ketoacyl synthetase (Iso-C15:0) (EC 2.3.1.179, 2.3.1.41), encoded by NZ_CP004387_1_1880070_1881305 or NZ_CP004387_1_2795694_2796902.
- 15 H+ + 10 NADPH + 5 Malonyl-acyl-carrierprotein- + Fatty Acid (n-C5:0 ACP) -> 5 H2O + 5 CO2 + 10 NADP + 5 ACP + pentadecanoyl-ACP (n-C15:0ACP) in the cytosol. b-ketoacyl synthetase (C15:0) (EC 2.3.1.179, 2.3.1.41), encoded by NZ_CP004387_1_1880070_1881305 or NZ_CP004387_1_2795694_2796902.
- 15 H+ + 10 NADPH + 5 Malonyl-acyl-carrierprotein- + Iso-C6:0 ACP -> 5 H2O + 5 CO2 + 10 NADP + 5 ACP + Iso-C16:0 ACP in the cytosol. b-ketoacyl synthetase (Iso-C16:0) (EC 2.3.1.179, 2.3.1.41), encoded by NZ_CP004387_1_1880070_1881305 or NZ_CP004387_1_2795694_2796902.
- 18 H+ + 12 NADPH + 6 Malonyl-acyl-carrierprotein- + Fatty Acid (n-C5:0 ACP) -> 6 H2O + 6 CO2 + 12 NADP + 6 ACP + heptadecanoyl-ACP (n-C17:0ACP) in the cytosol. b-ketoacyl synthetase (C17:0) (EC 2.3.1.179, 2.3.1.41), encoded by NZ_CP004387_1_1880070_1881305 or NZ_CP004387_1_2795694_2796902.
- H+ + Malonyl-acyl-carrierprotein- -> CO2 + Acetyl-ACP in the cytosol. MALONYL-ACPDECARBOX-RXN (EC 2.3.1.179, 2.3.1.41), encoded by NZ_CP004387_1_1880070_1881305 or NZ_CP004387_1_2795694_2796902.
- H+ + Malonyl-acyl-carrierprotein- + Acetyl-ACP -> CO2 + Acetoacetyl-ACP + ACP in the cytosol. Acyl-[acyl-carrier-protein]:malonyl-[acyl-carrier-protein] C-acyltransferase (decarboxylating) (EC 2.3.1.86), encoded by NZ_CP004387_1_1498145_1499656 or NZ_CP004387_1_1880070_1881305 or NZ_CP004387_1_2578796_2577306 or NZ_CP004387_1_2795694_2796902 or NZ_CP004387_1_4140380_4138749.